Alternate Carbon Metabolism in an organism or community that the file does not name
Subsystem of E. coli iJR904 (bioasp/meneco-pp), a genome-scale metabolic model of an organism or community that the file does not name. It holds 129 reactions.
The model file names no subsystems; reactions are grouped by the subsystem or pathway that their identifiers have in BiGG, VMH, KEGG or MetaCyc, so a group may be only a fragment of its pathway.

- 3-hydroxycinnamic acid + H+ + NADH + O2 => 2,3-dihydroxicinnamic acid + H2O + NAD+ in the cytosol. 3-hydroxycinnamate hydroxylase (EC 1.14.13.127), no gene assigned.
- ru5p-D <=> D-Arabinose 5-phosphate in the cytosol. Arabinose-5-phosphate isomerase (EC 5.3.1.13), no gene assigned.
- 1,4-alpha-D-glucan => Maltohexaose in the cytosol. Alpha-amylase, no gene assigned.
- Maltose C12H22O11 + Maltohexaose => glc-D + Maltoheptaose in the cytosol. Amylomaltase (maltohexaose) (EC 2.4.1.25), no gene assigned.
- H2O + Maltoheptaose => Maltohexaose + glc-D in the cytosol. Maltodextrin glucosidase (maltoheptaose) (EC 3.2.1.20), no gene assigned.
- Maltohexaose + Phosphate <=> D-Glucose 1-phosphate + Maltopentaose in the cytosol. Maltodextrin phosphorylase (maltohexaose) (EC 2.4.1.1), no gene assigned.
- Maltopentaose + Phosphate <=> D-Glucose 1-phosphate + Maltotetraose in the cytosol. Maltodextrin phosphorylase (maltopentaose) (EC 2.4.1.1), no gene assigned.
- Maltoheptaose + Phosphate <=> Maltohexaose + D-Glucose 1-phosphate in the cytosol. Maltodextrin phosphorylase (maltoheptaose) (EC 2.4.1.1), no gene assigned.
- Alpha-D-Galactose 1-phosphate + UDPglucose <=> D-Glucose 1-phosphate + UDPgalactose in the cytosol. UDPglucose--hexose-1-phosphate uridylyltransferase (EC 2.7.7.12), no gene assigned.
- Maltose C12H22O11 + Maltopentaose => Maltohexaose + glc-D in the cytosol. Amylomaltase (maltopentaose) (EC 2.4.1.25), no gene assigned.
- 1,4-alpha-D-glucan => Maltohexaose in the periplasm. Alpha-amylase (periplasm), no gene assigned.
- Acetoacetate + Acetyl-CoA => Acetate + Acetoacetyl-CoA in the cytosol. Acetyl-CoA:acetoacetyl-CoA transferase (EC 2.8.3.8, 2.8.3.9), no gene assigned.
- N-Acetyl-D-galactosamine 1-phosphate + H2O => N-Acetyl-D-galactosamine + Phosphate in the periplasm. N-acetyl-D-galactosamine 1-phosphatase (periplasm) (EC 3.1.3.10), no gene assigned.
- N-Acetyl-D-glucosamine 1-phosphate + H2O => Phosphate + N-Acetyl-D-glucosamine in the periplasm. N-acetyl-D-glucosamine 1-phosphatase (periplasm) (EC 3.1.3.10), no gene assigned.
- N-acetylmuramate 6-phosphate + H2O => lac-D + N-Acetyl-D-glucosamine 6-phosphate in the cytosol. N-acetylmuramate 6-phosphate hydrolase (EC 4.2.1.126), no gene assigned.
- N-Acetyl-D-glucosamine 6-phosphate + H2O => Acetate + D-Glucosamine 6-phosphate in the cytosol. N-acetylglucosamine-6-phosphate deacetylase (EC 3.5.1.25), no gene assigned.
- D-Glucosamine 6-phosphate + H2O => Ammonium + D-Fructose 6-phosphate in the cytosol. Glucosamine-6-phosphate deaminase (EC 3.5.99.6), no gene assigned.
- Allulose 6-phosphate <=> D-Fructose 6-phosphate in the cytosol. Allulose 6-phosphate epimerase (EC 5.1.3, 5.1.3.-), no gene assigned.
- D-Fructose 6-phosphate + H2O => Phosphate + D-Fructose in the cytosol. D-fructose 6-phosphate phosphatase, no gene assigned.
- ATP C10H12N5O13P3 + D-Fructose => ADP C10H12N5O10P2 + H+ + D-Fructose 6-phosphate in the cytosol. Hexokinase (D-fructose:ATP) (EC 2.7.1.1, 2.7.1.4), no gene assigned.
- NAD+ + D-Sorbitol 6-phosphate <=> H+ + D-Fructose 6-phosphate + NADH in the cytosol. Sorbitol-6-phosphate dehydrogenase (EC 1.1.1.140), no gene assigned.
- N-Acetyl-D-mannosamine 6-phosphate <=> N-Acetyl-D-glucosamine 6-phosphate in the cytosol. N-acetylmannosamine 6-phosphate epimerase (EC 5.1.3.9), no gene assigned.
- Adenosine + H2O => rib-D + Adenine in the cytosol. Adenosine hydrolase (EC 3.2.2.1, 3.2.2.7, 3.2.2.8), no gene assigned.
- ATP C10H12N5O13P3 + rib-D => ADP C10H12N5O10P2 + H+ + Alpha-D-Ribose 5-phosphate in the cytosol. Ribokinase (EC 2.7.1.15), no gene assigned.
- D-Glyceraldehyde + H+ + NADH <=> NAD+ + Glycerol in the cytosol. Alcohol dehydrogenase (glycerol) (EC 1.1.1.21, 1.1.1.72), no gene assigned.
- Glycerol + NAD+ => H+ + Dihydroxyacetone + NADH in the cytosol. Glycerol dehydrogenase (EC 1.1.1.6), no gene assigned.
- Dihydroxyacetone + Phosphoenolpyruvate => Pyruvate + Dihydroxyacetone phosphate in the cytosol. Dihydroxyacetone phosphotransferase (EC 2.7.1.121), no gene assigned.
- L-Fuculose 1-phosphate <=> lald-L + Dihydroxyacetone phosphate in the cytosol. L-fuculose 1-phosphate aldolase (EC 4.1.2.17), no gene assigned.
- L-Rhamnulose 1-phosphate <=> lald-L + Dihydroxyacetone phosphate in the cytosol. Rhamnulose-1-phosphate aldolase (EC 4.1.2.19), no gene assigned.
- tagdp-D <=> Glyceraldehyde 3-phosphate + Dihydroxyacetone phosphate in the cytosol. Tagatose-bisphosphate aldolase (EC 4.1.2.40), no gene assigned.
- 2-Dehydro-3-deoxy-D-galactonate 6-phosphate <=> Pyruvate + Glyceraldehyde 3-phosphate in the cytosol. 2-dehydro-3-deoxy-6-phosphogalactonate aldolase (EC 4.1.2.21, 4.1.2.55), no gene assigned.
- Methylisocitrate <=> Pyruvate + Succinate in the cytosol. Methylisocitrate lyase (EC 4.1.3.30), no gene assigned.
- H2O + lald-L + NAD+ => 2 H+ + lac-L + NADH in the cytosol. Lactaldehyde dehydrogenase (EC 1.2.1.22), no gene assigned.
- H+ + lald-L + NADH <=> (S)-Propane-1,2-diol + NAD+ in the cytosol. Lacaldehyde reductase (S-propane-1,2-diol forming) (EC 1.1.1.77), no gene assigned.
- H2O + NAD+ + Phenylacetaldehyde <=> 2 H+ + Phenylacetic acid + NADH in the cytosol. Aldehyde dehydrogenase (phenylacetaldehyde, NAD) (EC 1.2.1.39, 1.2.1.5), no gene assigned.
- ATP C10H12N5O13P3 + CoA + Phenylacetic acid => Diphosphate + AMP C10H12N5O7P + Phenylacetyl-CoA in the cytosol. Phenylacetate-CoA ligase (EC 6.2.1.30), no gene assigned.
- H2O + NADP+ + Propanal => 2 H+ + NADPH + Propionate (n-C3:0) in the cytosol. Aldehyde dehydrogenase (propanal, NADP), no gene assigned.
- ATP C10H12N5O13P3 + CoA + Propionate (n-C3:0) => ADP C10H12N5O10P2 + Propanoyl-CoA + Phosphate in the cytosol. Acetate-CoA ligase (ADP-forming) (EC 6.2.1.13), no gene assigned.
- H2O + Oxaloacetate + Propanoyl-CoA => H+ + 2-Methylcitrate + CoA in the cytosol. 2-methylcitrate synthase (EC 2.3.3.5), no gene assigned.
- 2-Methylcitrate => H2O + Cis-2-Methylaconitate in the cytosol. 2-methylcitrate dehydratase (EC 4.2.1.79), no gene assigned.
- Cis-2-Methylaconitate + H2O <=> Methylisocitrate in the cytosol. 2-methylisocitrate dehydratase (EC 4.2.1.99), no gene assigned.
- Phosphate + Propanoyl-CoA => Propanoyl phosphate + CoA in the cytosol. Phosphate acetyltransferase (EC 2.3.1.222, 2.3.1.8), no gene assigned.
- Butanal C4H8O + H2O + NAD+ => Butyrate (n-C4:0) + 2 H+ + NADH in the cytosol. Aldehyde dehydrogenase (butanal, NAD), no gene assigned.
- Acetyl-CoA + Butyrate (n-C4:0) => Acetate + Butanoyl-CoA in the cytosol. Acetyl-CoA:butyrate-CoA transferase (EC 2.8.3.8), no gene assigned.
- D-Allose 6-phosphate <=> Allulose 6-phosphate in the cytosol. Allose 6-phosphate isomerase (EC 5.3.1.6), no gene assigned.
- Allantoate + 2 H+ + 2 H2O => (-)-Ureidoglycolate + CO2 + 2 Ammonium in the cytosol. Allantoate amidohydrolase (EC 3.5.3.9), no gene assigned.
- NAD+ + (-)-Ureidoglycolate => H+ + Oxalureate + NADH in the cytosol. Ureidoglycolate dehydrogenase (EC 1.1.1.154, 1.1.1.350), no gene assigned.
- D-Altronate => 2-Dehydro-3-deoxy-D-gluconate + H2O in the cytosol. Altronate hydrolase (EC 4.2.1.7), no gene assigned.
- 2-Dehydro-3-deoxy-D-gluconate + ATP C10H12N5O13P3 => ADP C10H12N5O10P2 + 2-Dehydro-3-deoxy-D-gluconate 6-phosphate + H+ in the cytosol. 2-dehydro-3-deoxygluconokinase (EC 2.7.1.178, 2.7.1.45), no gene assigned.
- N-Acetyl-D-mannosamine + ATP C10H12N5O13P3 => ADP C10H12N5O10P2 + H+ + N-Acetyl-D-mannosamine 6-phosphate in the cytosol. N-acetyl-D-mannosamine kinase (EC 2.7.1.60), no gene assigned.
- Trans-Cinnamate + H+ + NADH + O2 => NAD+ + Cis-3-(3-carboxyethenyl)-3,5-cyclohexadiene-1,2-diol in the cytosol. Cinnamate dioxygenase (EC 1.14.12.19), no gene assigned.
- Cis-3-(3-carboxyethenyl)-3,5-cyclohexadiene-1,2-diol + NAD+ => H+ + 2,3-dihydroxicinnamic acid + NADH in the cytosol. 2,3-dihydroxycinnamate dehydrogenase (EC 1.3.1.87), no gene assigned.
- Cytidine + H2O => Cytosine + rib-D in the cytosol. Cytidine hydrolase (EC 3.2.2.3, 3.2.2.8), no gene assigned.
- 2,3-dehydroadipyl-CoA + H2O <=> (3S)-3-Hydroxyadipyl-CoA in the cytosol. 2,3-dehydroadipyl-CoA hydratase (EC 4.2.1.17), no gene assigned.
- (3S)-3-Hydroxyadipyl-CoA + NAD+ <=> H+ + 3-Oxoadipyl-CoA + NADH in the cytosol. 3-hydroxyadipyl-CoA dehydrogenase (NAD+) (EC 1.1.1.157, 1.1.1.35), no gene assigned.
- 6,7-Dihydropteridine + 3 H+ + NADPH <=> 5,6,7,8-tetrahydropteridine + NADP+ in the cytosol. Dihydropteridine reductase (EC 1.5.1.34), no gene assigned.
- 2,5-diketo-D-gluconate + H+ + NADPH => NADP+ + 2-Dehydro-L-gulonate in the cytosol. 2,5-diketo-D-gluconate reductase, no gene assigned.
- 2-Dehydro-L-gulonate + H+ + NADPH => NADP+ + D-Gluconate in the cytosol. 2-Dehydro-L-gulonate reductase to gluconate (NADPH), no gene assigned.
- 2-Dehydro-L-gulonate + H+ + NADH => idon-L + NAD+ in the cytosol. 2-dehydro-L-gulonate reductase (NADH), no gene assigned.
- 2-Dehydro-L-gulonate + H+ + NADPH => NADP+ + idon-L in the cytosol. 2-dehydro-L-gulonate reductase (NADPH), no gene assigned.
- 2,3-Dioxo-L-gulonate + H+ + NADH => 3-Dehydro-L-gulonate + NAD+ in the cytosol. 2,3 dioxo-L-gulonate reductase (EC 1.1.1.130), no gene assigned.
- 3-Dehydro-L-gulonate + ATP C10H12N5O13P3 => ADP C10H12N5O10P2 + H+ + 3-keto-L-gulonate-6-phosphate in the cytosol. 3-keto-L-gulonate kinase (EC 2.7.1.53), no gene assigned.
- 3-keto-L-gulonate-6-phosphate + H+ => CO2 + xu5p-L in the cytosol. 3-keto-L-gulonate 6-phosphate decarboxylase (EC 4.1.1.85), no gene assigned.
- xu5p-L => ru5p-L in the cytosol. L-xylulose 5-phosphate 3-epimerase (EC 5.-.-.-, 5.1.3.22), no gene assigned.
- ru5p-L <=> xu5p-D in the cytosol. L-ribulose-phosphate 4-epimerase (EC 5.1.3.4), no gene assigned.
- tartr-D => H2O + Oxaloacetate in the cytosol. D(-)-tartrate dehydratase (EC 4.2.1.81), no gene assigned.
- ATP C10H12N5O13P3 + fcl-L => ADP C10H12N5O10P2 + H+ + L-Fuculose 1-phosphate in the cytosol. L-fuculokinase (EC 2.7.1.51), no gene assigned.
- H2O + Sucrose 6-phosphate => D-Glucose 6-phosphate + D-Fructose in the cytosol. Beta-fructofuranosidase (EC 3.2.1.26), no gene assigned.
- Fructoselysine Phosphate + H2O <=> D-Glucose 6-phosphate + lys-L in the cytosol. Fructoselysine phosphate deglycase, no gene assigned.
- ATP C10H12N5O13P3 + D-Fructose 1-phosphate => ADP C10H12N5O10P2 + H+ + D-Fructose 1,6-bisphosphate in the cytosol. Fructose-1-phosphate kinase (EC 2.7.1.56), no gene assigned.
- Glycerol 2-phosphate + H2O => Phosphate + Glycerol in the cytosol. Glycerol-2-phosphate phosphatase (EC 3.1.3.19), no gene assigned.
- Glycerol 2-phosphate + H2O => Phosphate + Glycerol in the periplasm. Glycerol 2-phosphate phosphatase (periplasmic) (EC 3.1.3.19), no gene assigned.
- galctn-L + NAD+ => H+ + D-Tagaturonate + NADH in the cytosol. L-galactonate oxidoreductase (EC 1.1.1.), no gene assigned.
- galctn-D => 2-Dehydro-3-deoxy-D-galactonate + H2O in the cytosol. Galactonate dehydratase (EC 4.2.1.140, 4.2.1.6), no gene assigned.
- 2-Dehydro-3-deoxy-D-galactonate + ATP C10H12N5O13P3 => ADP C10H12N5O10P2 + H+ + 2-Dehydro-3-deoxy-D-galactonate 6-phosphate in the cytosol. 2-dehydro-3-deoxygalactonokinase (EC 2.7.1.178, 2.7.1.58), no gene assigned.
- gal-bD => D-Galactose in the periplasm. Aldose-1-epimerase (EC 5.1.3.3), no gene assigned.
- H2O + Melibiose C12H22O11 => D-Galactose + glc-D in the cytosol. A-galactosidase (melibiose) (EC 3.2.1.22), no gene assigned.
- ATP C10H12N5O13P3 + D-Galactose <=> ADP C10H12N5O10P2 + H+ + Alpha-D-Galactose 1-phosphate in the cytosol. Galactokinase (EC 2.7.1.6), no gene assigned.
- D-Glucarate => H2O + 5-Dehydro-4-deoxy-D-glucarate in the cytosol. Glucarate dehydratase (EC 4.2.1.40), no gene assigned.
- 5-Dehydro-4-deoxy-D-glucarate => Pyruvate + 2-Hydroxy-3-oxopropanoate in the cytosol. 5-dehydro-4-deoxyglucarate aldolase (EC 4.1.2.20), no gene assigned.
- Hydroxypyruvate <=> 2-Hydroxy-3-oxopropanoate in the cytosol. Hydroxypyruvate isomerase (EC 5.3.1.22), no gene assigned.
- 2-Hydroxy-3-oxopropanoate + H+ + NADH <=> NAD+ + (R)-Glycerate in the cytosol. Tartronate semialdehyde reductase (EC 1.1.1, 1.1.1.60), no gene assigned.
- D-Glucuronate <=> D-Fructuronate in the cytosol. Glucuronate isomerase (D-glucuronate) (EC 5.3.1.12), no gene assigned.
- D-Mannonate + NAD+ <=> H+ + D-Fructuronate + NADH in the cytosol. Mannonate oxidoreductase (EC 1.1.1.57), no gene assigned.
- ATP C10H12N5O13P3 + D-Mannose => ADP C10H12N5O10P2 + H+ + D-Mannose 6-phosphate in the cytosol. Hexokinase (D-mannose:ATP) (EC 2.7.1.1, 2.7.1.7), no gene assigned.
- D-Mannose 1-phosphate <=> D-Mannose 6-phosphate in the cytosol. Phosphomannomutase (EC 5.4.2.8), no gene assigned.
- H2O + 2-hydroxy-6-ketononatrienedioate => H+ + 2-Oxopent-4-enoate + Fumarate in the cytosol. 2-hydroxy-6-ketononotrienedioate hydrolase (EC 3.7.1.14), no gene assigned.
- H2O + 2-Oxopent-4-enoate => 4-Hydroxy-2-oxopentanoate in the cytosol. 2-oxopent-4-enoate hydratase (EC 4.2.1.80), no gene assigned.
- Acetyl-CoA + Hexanoate (n-C6:0) => Acetate + Hexanoyl-CoA (n-C6:0CoA) in the cytosol. Acetyl-CoA:hexanoate-CoA transferase (EC 2.8.3.8), no gene assigned.
- H2O + Lactose C12H22O11 => D-Galactose + glc-D in the cytosol. B-galactosidase (EC 3.2.1.108, 3.2.1.23), no gene assigned.
- H2O + Lactose C12H22O11 => glc-D + D-Galactose in the periplasm. B-galactosidase (EC 3.2.1.108, 3.2.1.23), no gene assigned.
- mal-D + NAD+ => Pyruvate + CO2 + NADH in the cytosol. Malate decarboxylating oxidoreductase (decarboxylating) (EC 1.1.1.83), no gene assigned.
- H2O + 2(alpha-D-Mannosyl-6-phosphate)-D-glycerate => D-Mannose 6-phosphate + (R)-Glycerate in the cytosol. 2-O-alpha-mannosyl-6-phosphate-D-glycerate hydrolase (EC 3.2.1.170), no gene assigned.
- H2O + Maltotriose C18H32O16 => glc-D + Maltose C12H22O11 in the cytosol. Maltodextrin glucosidase (maltotriose) (EC 3.2.1.20), no gene assigned.
- Acetyl-CoA + Maltose C12H22O11 <=> Acetyl-maltose + CoA in the cytosol. Maltose O-acetyltransferase (EC 2.3.1.79), no gene assigned.
- D-Mannonate => 2-Dehydro-3-deoxy-D-gluconate + H2O in the cytosol. D-mannonate hydrolyase (EC 4.2.1.8), no gene assigned.
- 2-Oxobutanoate + CoA => Propanoyl-CoA + Formate in the cytosol. 2-Oxobutanoate formate lyase (EC 2.3.1, 2.3.1.54), no gene assigned.
- 2-Phosphoglycolate + H2O => Phosphate + Glycolate C2H3O3 in the cytosol. Phosphoglycolate phosphatase (EC 3.1.3.18), no gene assigned.
- Glycolate C2H3O3 + Ubiquinone-8 => Glyoxylate + Ubiquinol-8 in the cytosol. Glycolate oxidase, no gene assigned.
- Glycolate C2H3O3 + Menaquinone 8 => Menaquinol 8 + Glyoxylate in the cytosol. Glycolate oxidase, no gene assigned.
- 2-Demethylmenaquinone 8 + Glycolate C2H3O3 => 2-Demethylmenaquinol 8 + Glyoxylate in the cytosol. Glycolate oxidase, no gene assigned.
- 2-Deoxy-D-ribose 1-phosphate <=> 2-Deoxy-D-ribose 5-phosphate in the cytosol. Phosphopentomutase 2 (deoxyribose) (EC 5.4.2.7), no gene assigned.
- 2-Deoxy-D-ribose 5-phosphate => Acetaldehyde + Glyceraldehyde 3-phosphate in the cytosol. Deoxyribose-phosphate aldolase (EC 4.1.2.4), no gene assigned.
- Acetaldehyde + H2O + NADP+ => Acetate + 2 H+ + NADPH in the cytosol. Aldehyde dehydrogenase (acetaldehyde, NADP) (EC 1.2.1.-, 1.2.1.4, 1.2.1.5), no gene assigned.
- H+ + NADH + O2 + Phenylpropanoate => Cis-3-(3-carboxyethyl)-3,5-cyclohexadiene-1,2-diol + NAD+ in the cytosol. Phenylpropanoate Dioxygenase (EC 1.14.12.19), no gene assigned.
- Cis-3-(3-carboxyethyl)-3,5-cyclohexadiene-1,2-diol + NAD+ => H+ + 3-(2,3-Dihydroxyphenyl)propanoate + NADH in the cytosol. 2,3-dihydroxyphenylpropionate dehydrogenase (EC 1.3.1.87), no gene assigned.
- 3-(2,3-Dihydroxyphenyl)propanoate + O2 => 2-Hydroxy-6-oxonona-2,4-diene-1,9-dioate + H+ in the cytosol. 2,3-dihydroxypheylpropionate 1,2-dioxygenase (EC 1.13.11.16), no gene assigned.
- ATP C10H12N5O13P3 + Alpha-D-Ribose 1-phosphate => ADP C10H12N5O10P2 + H+ + D-Ribose 1,5-bisphosphate in the cytosol. Ribose 1-phosphokinase, no gene assigned.
- ATP C10H12N5O13P3 + D-Ribose 1,5-bisphosphate => ADP C10H12N5O10P2 + 5-Phospho-alpha-D-ribose 1-diphosphate in the cytosol. Ribose-1,5-bisphosphokinase (EC 2.7.4.23), no gene assigned.
- H2O + Alpha-D-Ribose 5-phosphate => Phosphate + rib-D in the periplasm. Ribose 5-phosphate phosphatase, no gene assigned.
- ATP C10H12N5O13P3 + rbl-L => ADP C10H12N5O10P2 + H+ + ru5p-L in the cytosol. L-ribulokinase (L-ribulose) (EC 2.7.1.16), no gene assigned.
- Ring 1,2-epoxyphenylacetyl-CoA <=> 2-oxepin-2(3H)-ylideneacetyl-CoA in the cytosol. Ring 1,2-epoxyphenylacetyl-CoA isomerase (oxepin-CoA forming), no gene assigned.
- 2-oxepin-2(3H)-ylideneacetyl-CoA + 2 H2O + NADP+ => 2 H+ + NADPH + 3-oxo-5,6-dehydrosuberyl-CoA in the cytosol. Oxepin-CoA hydrolase/ 3-oxo-5,6-dehydrosuberyl-CoA semialdehyde dehydrogenase (NADP+), no gene assigned.
- tartr-L => H2O + Oxaloacetate in the cytosol. L(+)-tartrate dehydratase (EC 4.2.1.32), no gene assigned.
- 2-Oxoglutarate + O2 + Taurine C2H7NO3S => Sulfite + CO2 + Succinate + H+ + Aminoacetaldehyde in the cytosol. Taurine dioxygenase (EC 1.14.11.17), no gene assigned.
- H2O + Alpha,alpha'-Trehalose 6-phosphate => D-Glucose 6-phosphate + glc-D in the cytosol. Trehalose-6-phosphate hydrolase (EC 3.2.1.122, 3.2.1.93), no gene assigned.
- H2O + Alpha,alpha'-Trehalose 6-phosphate => Phosphate + Trehalose in the cytosol. Trehalose-phosphatase (EC 3.1.3.12), no gene assigned.
- H2O + Trehalose => 2 glc-D in the periplasm. Alpha,alpha-trehalase (periplasm) (EC 3.2.1.28), no gene assigned.
- H2O + UDPgalactose => UMP C9H11N2O9P + Alpha-D-Galactose 1-phosphate + 2 H+ in the periplasm. UDPgalactose pyrophosphohydrolase (EC 3.6.1.45), no gene assigned.
- Alpha-D-Galactose 1-phosphate + H2O => Phosphate + D-Galactose in the periplasm. D-galactose 1-phosphatase (EC 3.1.3.94), no gene assigned.
- H2O + UDPglucose => UMP C9H11N2O9P + D-Glucose 1-phosphate + 2 H+ in the periplasm. UDPglucose pyrophosphohydrolase (EC 3.6.1.45, 3.6.1.8, 3.6.1.9), no gene assigned.
- H2O + UDP-D-glucuronate => UMP C9H11N2O9P + D-Glucuronate 1-phosphate + 2 H+ in the periplasm. UDP-D-glucuronate pyrophosphohydrolase (periplasm), no gene assigned.
- D-Glucuronate 1-phosphate + H2O => D-Glucuronate + Phosphate in the periplasm. Glucuronate 1-phosphate phosphatase (periplasm), no gene assigned.
- H2O + Uridine => rib-D + Uracil in the cytosol. Uridine hydrolase (EC 3.2.2.3), no gene assigned.
- ATP C10H12N5O13P3 + xylu-L => ADP C10H12N5O10P2 + H+ + xu5p-L in the cytosol. L-xylulokinase (EC 2.7.1.53), no gene assigned.
- Gamma-glutamyl-gamma-butyraldehyde + H2O + NADP+ <=> 2 H+ + NADPH + Gamma-glutamyl-gamma aminobutyric acid in the cytosol. Gamma-glutamyl-gamma aminobutyric acid dehydrogenase (EC 1.2.1.-), no gene assigned.
- Gamma-glutamyl-gamma aminobutyric acid + H2O => glu-L + 4-Aminobutanoate in the cytosol. Gamma-glutamyl-gamma-aminobutyric acid hydrolase (EC 3.5.1.94), no gene assigned.
- ATP C10H12N5O13P3 + glu-L + Putrescine => ADP C10H12N5O10P2 + H+ + Gamma-glutamyl-putrescine + Phosphate in the cytosol. Gamma glutamyl putrescine synthase (EC 6.3.1.11), no gene assigned.
- Gamma-glutamyl-putrescine + H2O + O2 => Hydrogen peroxide + Ammonium + Gamma-glutamyl-gamma-butyraldehyde in the cytosol. Gamma glutamyl putrescine oxidase, no gene assigned.